Naphthalene degradation in Escherichia coli MS 115-1
Subsystem of Escherichia_29 (cgj-tang/MAMBO_MCMC_run), a genome-scale metabolic model of Escherichia coli MS 115-1. It holds 8 reactions and 7 genes.
The model file names no subsystems; reactions are grouped by the subsystem or pathway that their identifiers have in BiGG, VMH, KEGG or MetaCyc, so a group may be only a fragment of its pathway.

1. rxn04713, EC 2.8.3.-
   Succinyl-CoA + Naphthyl-2-methyl-succinic acid <-> Succinate + Naphthyl-2-methyl-succinyl-CoA  (cytosol_0)
   Genes: (fig|749537.3.peg.1771) and (fig|749537.3.peg.1771)

2. rxn04723, EC 1.2.1.-
   H2O + NAD + 3-Methylsalicylaldehyde <-> NADH + 2 H+ + 3-Methylsalicylate  (cytosol_0)
   Genes: fig|749537.3.peg.1023

3. 2 naphthylmethanol NAD oxidoreductase, EC 1.1.1.1
   NAD + (2-Naphthyl)methanol <-> NADH + H+ + 2-Naphthaldehyde  (cytosol_0)
   Genes: (fig|749537.3.peg.237) or (fig|749537.3.peg.3288) or (fig|749537.3.peg.3929) or (fig|749537.3.peg.2518) or (fig|749537.3.peg.790)

4. rxn04737, EC 1.2.1.-
   H2O + NAD + 2-Naphthaldehyde <-> NADH + 2 H+ + 2-Naphthoic acid  (cytosol_0)
   Genes: fig|749537.3.peg.1023

5. salicylaldehyde:NAD+ oxidoreductase, EC 1.2.1.-, 1.2.1.65
   H2O + NAD + Salicylaldehyde <-> NADH + 2 H+ + SALC  (cytosol_0)
   Genes: fig|749537.3.peg.1023

6. 1 hydroxymethylnaphthalene NAD oxidoreductase, EC 1.1.1.1
   NAD + 1-Naphthalenemethanol <-> NADH + H+ + 1-Naphthaldehyde  (cytosol_0)
   Genes: (fig|749537.3.peg.237) or (fig|749537.3.peg.2518) or (fig|749537.3.peg.790) or (fig|749537.3.peg.3929) or (fig|749537.3.peg.3288)

7. rxn04727, EC 1.2.1.-
   H2O + NAD + 1-Naphthaldehyde <-> NADH + 2 H+ + 1-Naphthoic acid  (cytosol_0)
   Genes: fig|749537.3.peg.1023

8. rxn04744, EC 1.2.1.-
   H2O + NAD + 4-Hydroxymethylsalicylaldehyde <-> NADH + 2 H+ + 4-Hydroxymethylsalicylate  (cytosol_0)
   Genes: fig|749537.3.peg.1023